A KEGG organism pathway
Organism: Treponema pallidum subsp. pallidum Mexico A (Prokaryotes > Bacteria > Spirochaetota > Treponema)
Genes are placed on KEGG's reference pathway by orthology. The organism may not use every step.

Interactions and regulation (reference wiring, genes placed by orthology)
- Key: -> activation, -| inhibition, => induced expression, =| repressed expression, --- binding, -+- dissociation, ..> indirect effect, -/- lost interaction, ... state change.
- the complex of cheA + mcp1 group (mcp1, mcp2, mcp3, mcp4) + cheW2 -> cheY; cheB (phosphorylation)
- cheB -| mcp1 group (demethylation)
- cheR -> mcp1 group (methylation)

Genes
- flaB2 (TPAMA_0868): flagellar filament core protein FlaB [K02406]
- flaB3 (TPAMA_0870): flagellar filament core protein FlaB [K02406]
- flaB1 (TPAMA_0792): flagellar filament core protein FlaB [K02406]
- whiG (TPAMA_0709): DNA-directed RNA polymerase sigma subunit WhiG [K02405]
- motA (TPAMA_0725): Mot family proton (H+) or sodium (Na+) transporter MotA [K02556]
- dnaA (TPAMA_0001): DNA-directed DNA replication initiator protein [K02313]
- vanY (TPAMA_0221): serine-type D-Ala-D-Ala carboxypeptidase [K07260; EC 3.4.17.14]
- csrA (TPAMA_0657): carbon storage regulator [K03563]
- rpoN (TPAMA_0111): DNA-directed RNA polymerase sigma subunit RpoN [K03092]
- cheR (TPAMA_0630): protein-glutamate O-methyltransferase [K00575; EC 2.1.1.80]
- mcp1 (TPAMA_0040): putative methyl-accepting chemotaxis protein [K03406]
- mcp2 (TPAMA_0488): methyl-accepting chemotaxis protein [K03406]
- mcp3 (TPAMA_0639): methyl-accepting chemotaxis protein [K03406]
- mcp4 (TPAMA_0640): methyl-accepting chemotaxis protein [K03406]
- cheW2 (TPAMA_0439): chemotaxis protein CheW [K03408]
- cheA (TPAMA_0363): sensor histidine kinase [K03407; EC 2.7.13.3]
- cheY (TPAMA_0366): response regulator [K03413]
- cheB (TPAMA_0631): protein-glutamate methylesterase [K03412; EC 3.1.1.61, 3.5.1.44]
- cheW1 (TPAMA_0364): chemotaxis protein CheW [K02659]

The pathway described above: Two-component system - Treponema pallidum subsp. pallidum Mexico A
KEGG pathway tpo02020
Class: Environmental Information Processing > Signal transduction

Two-component signal transduction systems enable bacteria to sense, respond, and adapt to changes in their environment or in their intracellular state. Each two-component system consists of a sensor protein-histidine kinase (HK) and a response regulator (RR). In the prototypical two-component pathway, the sensor HK phosphorylates its own conserved His residue in response to a signal(s) in the environment. Subsequently, the phosphoryl group of HK is transferred onto a specific Asp residue on the RR. The activated RR can then effect changes in cellular physiology, often by regulating gene expression. Two-component pathways thus often enable cells to sense and respond to stimuli by inducing changes in transcription.
